tarmodooiiiuuu (hongzhonglu/AlphaGEM): Nitrogen metabolism
Organism: Saccharomyces cerevisiae S288C
6 reactions and 2 genes.

- CO2 + H2O <-> bicarbonate + H+ in the mitochondrion. bicarbonate formation, no gene assigned. KEGG R00132; MetaNetX MNXR100482.
- CO2 + H2O <-> bicarbonate + H+ in the nucleus. bicarbonate formation, no gene assigned. KEGG R00132; MetaNetX MNXR100482.
- CO2 + H2O <-> bicarbonate + H+ in the cytosol. bicarbonate formation, encoded by O94255. KEGG R00132; MetaNetX MNXR100482.
- CO2 + H2O <-> bicarbonate + H+ in the extracellular space. bicarbonate formation, no gene assigned. KEGG R00132; MetaNetX MNXR100482.
- NADH + 2 oxygen + 2 nitric oxide -> H+ + NAD + 2 nitrate in the cytosol. nitric oxide, NADH2:oxygen oxidoreductase (EC 1.14.12.17), encoded by Q9URY5. KEGG R05724; MetaNetX MNXR101996. added after new annotation (PR #142) | MetaNetX ID curated (PR #220) | KEGG ID curated (PR #220)
- NADPH + 2 oxygen + 2 nitric oxide -> H+ + NADP(+) + 2 nitrate in the cytosol. nitric oxide, NADPH2:oxygen oxidoreductase (EC 1.14.12.17), encoded by Q9URY5. KEGG R05725; MetaNetX MNXR101997. added after new annotation (PR #142)